# Biosynthesis of cofactors - Buchnera aphidicola TLW03 (Acyrthosiphon pisum)
KEGG pathway bup01240
Organism: Buchnera aphidicola TLW03 (Acyrthosiphon pisum) (Prokaryotes > Bacteria > Enterobacteria > Buchnera)
Derived from the reference map by orthology, which does not show that the pathway is active here.
Class: Pathway map

## De novo pyrimidine biosynthesis, glutamine (+ PRPP) => UMP (module M00051, complete in this genome)
1) L-Glutamine => Carbamoyl phosphate. 2 ATP + L-Glutamine + HCO3- + H2O <=> 2 ADP + Orthophosphate + L-Glutamate + Carbamoyl phosphate (R00575, EC 6.3.5.5). Catalysed by carbamoyl-phosphate synthase large subunit: carB (CWQ_00770); carbamoyl-phosphate synthase small subunit: CWQ_00775.
2) Carbamoyl phosphate => N-Carbamoyl-L-aspartate. Carbamoyl phosphate + L-Aspartate <=> Orthophosphate + N-Carbamoyl-L-aspartate (R01397, EC 2.1.3.2). Catalysed by aspartate carbamoyltransferase catalytic subunit: pyrB (CWQ_01995); aspartate carbamoyltransferase regulatory subunit: CWQ_02000.
3) N-Carbamoyl-L-aspartate => (S)-Dihydroorotate. (S)-Dihydroorotate + H2O <=> N-Carbamoyl-L-aspartate (R01993, EC 3.5.2.3). Catalysed by dihydroorotase: CWQ_01775.
4) (S)-Dihydroorotate => Orotate. (S)-Dihydroorotate + Quinone <=> Orotate + Hydroquinone (R01868, EC 1.3.5.2). Catalysed by dihydroorotate dehydrogenase: CWQ_01940.
5) Orotate + 5-Phospho-alpha-D-ribose 1-diphosphate => Orotidine 5'-phosphate. Orotidine 5'-phosphate + Diphosphate <=> Orotate + 5-Phospho-alpha-D-ribose 1-diphosphate (R01870, EC 2.4.2.10). Catalysed by orotate phosphoribosyltransferase: pyrE (CWQ_02970).
6) Orotidine 5'-phosphate => UMP. Orotidine 5'-phosphate <=> UMP + CO2 (R00965, EC 4.1.1.23). Catalysed by orotidine-5'-phosphate decarboxylase: CWQ_01435.

## Lipoic acid biosynthesis, plants and bacteria, octanoyl-ACP => dihydrolipoyl-E2/H (module M00881, complete in this genome)
1) Octanoyl-[acp] => [Lipoyl-carrier protein E2]-N6-octanoyl-L-lysine. Octanoyl-[acp] + Lipoyl-carrier protein E2 <=> [Lipoyl-carrier protein E2]-N6-octanoyl-L-lysine + Acyl-carrier protein (R12427, EC 2.3.1.181). Catalysed by lipoyl(octanoyl) transferase: CWQ_01425.
2) [Lipoyl-carrier protein E2]-N6-octanoyl-L-lysine => Enzyme N6-(dihydrolipoyl)lysine. [Lipoyl-carrier protein E2]-N6-octanoyl-L-lysine + [Fe-S] cluster scaffold protein carrying a [4Fe-4S]2+ cluster + 2 S-Adenosyl-L-methionine + 2 Reduced [2Fe-2S] ferredoxin + 8 H+ <=> Enzyme N6-(dihydrolipoyl)lysine + [Fe-S] cluster scaffold protein + 2 Hydrogen sulfide + 4 Fe2+ + 2 L-Methionine + 2 5'-Deoxyadenosine + 2 Oxidized [2Fe-2S] ferredoxin (R12423, EC 2.8.1.8). Catalysed by lipoyl synthase: CWQ_01430.
3) From the substrate of step 1: Octanoyl-[acp] => [Glycine cleavage system H]-N6-octanoyl-L-lysine. Octanoyl-[acp] + Glycine cleavage system H <=> [Glycine cleavage system H]-N6-octanoyl-L-lysine + Acyl-carrier protein (R12428, EC 2.3.1.181). Catalysed by lipoyl(octanoyl) transferase: CWQ_01425.
4) [Glycine cleavage system H]-N6-octanoyl-L-lysine => Dihydrolipoylprotein. [Glycine cleavage system H]-N6-octanoyl-L-lysine + [Fe-S] cluster scaffold protein carrying a [4Fe-4S]2+ cluster + 2 S-Adenosyl-L-methionine + 2 Reduced [2Fe-2S] ferredoxin + 8 H+ <=> Dihydrolipoylprotein + [Fe-S] cluster scaffold protein + 2 Hydrogen sulfide + 4 Fe2+ + 2 L-Methionine + 2 5'-Deoxyadenosine + 2 Oxidized [2Fe-2S] ferredoxin (R12424, EC 2.8.1.8). Catalysed by lipoyl synthase: CWQ_01430.

## Glutathione biosynthesis, glutamate => glutathione (module M00118, complete in this genome)
1) L-Glutamate => gamma-L-Glutamyl-L-cysteine. ATP + L-Glutamate + L-Cysteine <=> ADP + Orthophosphate + gamma-L-Glutamyl-L-cysteine (R00894, EC 6.3.2.2). Catalysed by glutamate---cysteine ligase: CWQ_02185.
2) gamma-L-Glutamyl-L-cysteine => Glutathione. ATP + gamma-L-Glutamyl-L-cysteine + Glycine <=> ADP + Orthophosphate + Glutathione (R00497, EC 6.3.2.3). Catalysed by glutathione synthase: CWQ_02910.

## Riboflavin biosynthesis, plants and bacteria, GTP => riboflavin/FMN/FAD (module M00125, partly present)
1) GTP => 2,5-Diamino-6-(5-phospho-D-ribosylamino)pyrimidin-4(3H)-one. GTP + 4 H2O <=> Formate + 2,5-Diamino-6-(5-phospho-D-ribosylamino)pyrimidin-4(3H)-one + 2 Orthophosphate (R00425, EC 3.5.4.25). Catalysed by GTP cyclohydrolase II: ribA (CWQ_01440).
2) 2,5-Diamino-6-(5-phospho-D-ribosylamino)pyrimidin-4(3H)-one => 5-Amino-6-(5'-phosphoribosylamino)uracil. 2,5-Diamino-6-(5-phospho-D-ribosylamino)pyrimidin-4(3H)-one + H2O <=> 5-Amino-6-(5'-phosphoribosylamino)uracil + Ammonia (R03459, EC 3.5.4.26). Catalysed by diaminohydroxyphosphoribosylaminopyrimidine deaminase: CWQ_02480.
3) 5-Amino-6-(5'-phosphoribosylamino)uracil => 5-Amino-6-(5'-phospho-D-ribitylamino)uracil. 5-Amino-6-(5'-phospho-D-ribitylamino)uracil + NADP+ <=> 5-Amino-6-(5'-phosphoribosylamino)uracil + NADPH + H+ (R03458, EC 1.1.1.193). Catalysed by 5-amino-6-(5-phosphoribosylamino)uracil reductase: CWQ_02485.
4) 5-Amino-6-(5'-phospho-D-ribitylamino)uracil => 5-Amino-6-(1-D-ribitylamino)uracil. Reaction R07280. No gene is listed for this step.
5) New starting compound: D-Ribulose 5-phosphate => L-3,4-Dihydroxybutan-2-one 4-phosphate. D-Ribulose 5-phosphate <=> L-3,4-Dihydroxybutan-2-one 4-phosphate + Formate (R07281, EC 4.1.99.12). Catalysed by 3,4-dihydroxy 2-butanone 4-phosphate synthase: ribB (CWQ_00295).
6) 5-Amino-6-(1-D-ribitylamino)uracil + L-3,4-Dihydroxybutan-2-one 4-phosphate => 6,7-Dimethyl-8-(D-ribityl)lumazine. 5-Amino-6-(1-D-ribitylamino)uracil + L-3,4-Dihydroxybutan-2-one 4-phosphate <=> 6,7-Dimethyl-8-(D-ribityl)lumazine + 2 H2O + Orthophosphate (R04457, EC 2.5.1.78). Catalysed by 6,7-dimethyl-8-ribityllumazine synthase: ribH (CWQ_02470).
7) 6,7-Dimethyl-8-(D-ribityl)lumazine => Riboflavin. 2 6,7-Dimethyl-8-(D-ribityl)lumazine <=> Riboflavin + 5-Amino-6-(1-D-ribitylamino)uracil (R00066, EC 2.5.1.9). Catalysed by riboflavin synthase: CWQ_00590.
8) Riboflavin => FMN. ATP + Riboflavin <=> ADP + FMN (R00549, EC 2.7.1.26). Catalysed by riboflavin kinase / FMN adenylyltransferase: CWQ_00800.
9) FMN => FAD. ATP + FMN <=> Diphosphate + FAD (R00161, EC 2.7.7.2). Catalysed by riboflavin kinase / FMN adenylyltransferase: CWQ_00800.

## Pimeloyl-ACP biosynthesis, BioC-BioH pathway, malonyl-ACP => pimeloyl-ACP (module M00572, partly present)
1) Malonyl-[acyl-carrier protein] => Malonyl-[acp] methyl ester. Reaction R09543. No gene is listed for this step.
2) Malonyl-[acp] methyl ester => 3-Ketoglutaryl-[acp] methyl ester. Malonyl-[acp] methyl ester + Malonyl-[acyl-carrier protein] <=> 3-Ketoglutaryl-[acp] methyl ester + CO2 + Acyl-carrier protein (R10115, EC 2.3.1.41). Catalysed by 3-oxoacyl-[acyl-carrier-protein] synthase I: CWQ_00465.
3) 3-Ketoglutaryl-[acp] methyl ester => 3-Hydroxyglutaryl-[acp] methyl ester. 3-Ketoglutaryl-[acp] methyl ester + NADPH + H+ <=> 3-Hydroxyglutaryl-[acp] methyl ester + NADP+ (R10116, EC 1.1.1.100). Catalysed by 3-oxoacyl-[acyl-carrier protein] reductase: CWQ_01880.
4) 3-Hydroxyglutaryl-[acp] methyl ester => Enoylglutaryl-[acp] methyl ester. 3-Hydroxyglutaryl-[acp] methyl ester <=> Enoylglutaryl-[acp] methyl ester + H2O (R10117, EC 4.2.1.59). Catalysed by 3-hydroxyacyl-[acyl-carrier-protein] dehydratase: fabZ (CWQ_01285).
5) Enoylglutaryl-[acp] methyl ester => Glutaryl-[acp] methyl ester. Enoylglutaryl-[acp] methyl ester + NADPH + H+ <=> Glutaryl-[acp] methyl ester + NADP+ (R10118, EC 1.3.1.10). Catalysed by enoyl-[acyl-carrier protein] reductase I: CWQ_01410.
6) Glutaryl-[acp] methyl ester => 3-Ketopimeloyl-[acp] methyl ester. Glutaryl-[acp] methyl ester + Malonyl-[acyl-carrier protein] <=> 3-Ketopimeloyl-[acp] methyl ester + CO2 + Acyl-carrier protein (R10119, EC 2.3.1.41). Catalysed by 3-oxoacyl-[acyl-carrier-protein] synthase I: CWQ_00465.
7) 3-Ketopimeloyl-[acp] methyl ester => 3-Hydroxypimeloyl-[acp] methyl ester. 3-Ketopimeloyl-[acp] methyl ester + NADPH + H+ <=> 3-Hydroxypimeloyl-[acp] methyl ester + NADP+ (R10120, EC 1.1.1.100). Catalysed by 3-oxoacyl-[acyl-carrier protein] reductase: CWQ_01880.
8) 3-Hydroxypimeloyl-[acp] methyl ester => Enoylpimeloyl-[acp] methyl ester. 3-Hydroxypimeloyl-[acp] methyl ester <=> Enoylpimeloyl-[acp] methyl ester + H2O (R10121, EC 4.2.1.59). Catalysed by 3-hydroxyacyl-[acyl-carrier-protein] dehydratase: fabZ.
9) Enoylpimeloyl-[acp] methyl ester => Pimeloyl-[acyl-carrier protein] methyl ester. Enoylpimeloyl-[acp] methyl ester + NADPH + H+ <=> Pimeloyl-[acyl-carrier protein] methyl ester + NADP+ (R10122, EC 1.3.1.10). Catalysed by enoyl-[acyl-carrier protein] reductase I: CWQ_01410.
10) Pimeloyl-[acyl-carrier protein] methyl ester => Pimeloyl-[acyl-carrier protein]. Reaction R09725. No gene is listed for this step.

## Siroheme biosynthesis, glutamyl-tRNA => siroheme (module M00846, partly present)
1) L-Glutamyl-tRNA(Glu) => (S)-4-Amino-5-oxopentanoate. Reaction R04109. No gene is listed for this step.
2) (S)-4-Amino-5-oxopentanoate => 5-Aminolevulinate. Reaction R02272. No gene is listed for this step.
3) 5-Aminolevulinate => Porphobilinogen. Reaction R00036. No gene is listed for this step.
4) Porphobilinogen => Hydroxymethylbilane. 4 Porphobilinogen + H2O <=> Hydroxymethylbilane + 4 Ammonia (R00084, EC 2.5.1.61). Catalysed by hydroxymethylbilane synthase: hemC (CWQ_03140).
5) Hydroxymethylbilane => Uroporphyrinogen III. Hydroxymethylbilane <=> Uroporphyrinogen III + H2O (R03165, EC 4.2.1.75). Catalysed by uroporphyrinogen-III synthase: CWQ_03150.
6) Uroporphyrinogen III => Precorrin 2. 2 S-Adenosyl-L-methionine + Uroporphyrinogen III <=> 2 S-Adenosyl-L-homocysteine + Precorrin 2 (R03194, EC 2.1.1.107). Catalysed by uroporphyrin-III C-methyltransferase / precorrin-2 dehydrogenase / sirohydrochlorin ferrochelatase: CWQ_02265.
7) Precorrin 2 => Sirohydrochlorin. Precorrin 2 + NAD+ <=> Sirohydrochlorin + NADH + H+ (R03947, EC 1.3.1.76). Catalysed by uroporphyrin-III C-methyltransferase / precorrin-2 dehydrogenase / sirohydrochlorin ferrochelatase: CWQ_02265.
8) Sirohydrochlorin => Siroheme. Siroheme + 2 H+ <=> Fe2+ + Sirohydrochlorin (R02864, EC 4.99.1.4). Catalysed by uroporphyrin-III C-methyltransferase / precorrin-2 dehydrogenase / sirohydrochlorin ferrochelatase: CWQ_02265.

## Adenine ribonucleotide biosynthesis, IMP => ADP,ATP (module M00049, partly present)
1) IMP => N6-(1,2-Dicarboxyethyl)-AMP. GTP + IMP + L-Aspartate <=> GDP + Orthophosphate + N6-(1,2-Dicarboxyethyl)-AMP (R01135, EC 6.3.4.4). Catalysed by adenylosuccinate synthase: CWQ_03005.
2) N6-(1,2-Dicarboxyethyl)-AMP => AMP. N6-(1,2-Dicarboxyethyl)-AMP <=> Fumarate + AMP (R01083, EC 4.3.2.2). Catalysed by adenylosuccinate lyase: CWQ_01400.
3) AMP => ADP. ATP + AMP <=> 2 ADP (R00127, EC 2.7.4.3). Catalysed by adenylate kinase: adk (CWQ_02600).
4) ADP => ATP. Reaction R00331. No gene is listed for this step.

## Pyrimidine ribonucleotide biosynthesis, UMP => UDP/UTP,CDP/CTP (module M00052, partly present)
1) UMP <=> UDP. ATP + UMP <=> ADP + UDP (R00158, EC 2.7.4.22). Catalysed by uridylate kinase: pyrH (CWQ_01260).
2) UDP <=> UTP. Reaction R00156. No gene is listed for this step.
3) UTP => CTP. ATP + UTP + Ammonia <=> ADP + Orthophosphate + CTP (R00571, EC 6.3.4.2). Catalysed by CTP synthase: pyrG (CWQ_02220). Alternatively: ATP + UTP + L-Glutamine + H2O <=> ADP + Orthophosphate + CTP + L-Glutamate (R00573, EC 6.3.4.2). Catalysed by CTP synthase: pyrG.
4) CTP <=> CDP. Reaction R00570. No gene is listed for this step.

## C1-unit interconversion, prokaryotes (module M00140, partly present)
1) Tetrahydrofolate => 5,10-Methylenetetrahydrofolate. 5,10-Methylenetetrahydrofolate + Glycine + H2O <=> Tetrahydrofolate + L-Serine (R00945, EC 2.1.2.1). Catalysed by glycine hydroxymethyltransferase: glyA (CWQ_01540).
2) 5,10-Methylenetetrahydrofolate <=> 5,10-Methenyltetrahydrofolate. 5,10-Methylenetetrahydrofolate + NADP+ <=> 5,10-Methenyltetrahydrofolate + NADPH (R01220, EC 1.5.1.5). Catalysed by methylenetetrahydrofolate dehydrogenase (NADP+) / methenyltetrahydrofolate cyclohydrolase: CWQ_02605.
3) 5,10-Methenyltetrahydrofolate <=> 10-Formyltetrahydrofolate. 5,10-Methenyltetrahydrofolate + H2O <=> 10-Formyltetrahydrofolate + H+ (R01655, EC 3.5.4.9). Catalysed by methylenetetrahydrofolate dehydrogenase (NADP+) / methenyltetrahydrofolate cyclohydrolase: CWQ_02605.
4) 10-Formyltetrahydrofolate => Tetrahydrofolate. Reaction R00943. No gene is listed for this step.

## Biotin biosynthesis, pimeloyl-ACP/CoA => biotin (module M00123, partly present)
1) Pimeloyl-[acyl-carrier protein] => 8-Amino-7-oxononanoate. Reaction R10124. No gene is listed for this step.
2) New starting compound: Pimeloyl-CoA => 8-Amino-7-oxononanoate. Reaction R03210. No gene is listed for this step.
3) 8-Amino-7-oxononanoate => 7,8-Diaminononanoate. S-Adenosyl-L-methionine + 8-Amino-7-oxononanoate <=> S-Adenosyl-4-methylthio-2-oxobutanoate + 7,8-Diaminononanoate (R03231, EC 2.6.1.62). Catalysed by adenosylmethionine---8-amino-7-oxononanoate aminotransferase: CWQ_01555.
4) 7,8-Diaminononanoate => Dethiobiotin. ATP + 7,8-Diaminononanoate + CO2 <=> ADP + Orthophosphate + Dethiobiotin (R03182, EC 6.3.3.3). Catalysed by dethiobiotin synthetase: CWQ_01545.
5) Dethiobiotin => Biotin. Dethiobiotin + Sulfur donor + 2 S-Adenosyl-L-methionine + 2 e- + 2 H+ <=> Biotin + 2 L-Methionine + 2 5'-Deoxyadenosine (R01078, EC 2.8.1.6). Catalysed by biotin synthase: CWQ_01550.

## Further reactions
- L-Glutamate => L-Glutamyl-tRNA(Glu). tRNA(Glu) + L-Glutamate + ATP <=> L-Glutamyl-tRNA(Glu) + Diphosphate + AMP (R05578, EC 6.1.1.17). Catalysed by glutamyl-tRNA synthetase: gltX (CWQ_00350).
- Thiamin monophosphate => Thiamin diphosphate. ATP + Thiamin monophosphate <=> ADP + Thiamin diphosphate (R00617, EC 2.7.4.16). Catalysed by thiamine-monophosphate kinase: CWQ_02475.
- Nicotinate D-ribonucleotide => Deamino-NAD+. ATP + Nicotinate D-ribonucleotide <=> Diphosphate + Deamino-NAD+ (R03005, EC 2.7.7.18). Catalysed by nicotinate-nucleotide adenylyltransferase: CWQ_02395.
- Deamino-NAD+ => NAD+. ATP + Deamino-NAD+ + Ammonia <=> AMP + Diphosphate + NAD+ (R00189, EC 6.3.1.5). Catalysed by NAD+ synthase: nadE (CWQ_00925).
- Dihydropteroate => Dihydrofolate. ATP + Dihydropteroate + L-Glutamate <=> ADP + Orthophosphate + Dihydrofolate (R02237, EC 6.3.2.12, 6.3.2.17). Catalysed by dihydrofolate synthase / folylpolyglutamate synthase: CWQ_00885.
- Dihydrofolate <=> Tetrahydrofolate. Tetrahydrofolate + NAD+ <=> Dihydrofolate + NADH + H+ (R00936, EC 1.5.1.3). Catalysed by dihydrofolate reductase: CWQ_00765.
- Dihydrofolate <=> Tetrahydrofolate. Tetrahydrofolate + NADP+ <=> Dihydrofolate + NADPH + H+ (R00939, EC 1.5.1.3). Catalysed by dihydrofolate reductase: CWQ_00765.
- 2-Oxo-3-hydroxy-4-phosphobutanoate <=> O-Phospho-4-hydroxy-L-threonine. O-Phospho-4-hydroxy-L-threonine + 2-Oxoglutarate <=> 2-Oxo-3-hydroxy-4-phosphobutanoate + L-Glutamate (R05085, EC 2.6.1.52). Catalysed by phosphoserine aminotransferase: CWQ_01665.
- 3-Methyl-2-oxobutanoic acid => 2-Dehydropantoate. 5,10-Methylenetetrahydrofolate + 3-Methyl-2-oxobutanoic acid + H2O <=> Tetrahydrofolate + 2-Dehydropantoate (R01226, EC 2.1.2.11). Catalysed by 3-methyl-2-oxobutanoate hydroxymethyltransferase: panB (CWQ_01055).
- Pantetheine 4'-phosphate => Dephospho-CoA. ATP + Pantetheine 4'-phosphate <=> Diphosphate + Dephospho-CoA (R03035, EC 2.7.7.3). Catalysed by pantetheine-phosphate adenylyltransferase: coaD (CWQ_03100).
- (R)-Pantoate + beta-Alanine => Pantothenate. ATP + (R)-Pantoate + beta-Alanine <=> AMP + Diphosphate + Pantothenate (R02473, EC 6.3.2.1). Catalysed by pantoate--beta-alanine ligase: panC (CWQ_01050).
- Dephospho-CoA => CoA. ATP + Dephospho-CoA <=> ADP + CoA (R00130, EC 2.7.1.24). Catalysed by dephospho-CoA kinase: CWQ_01090.
- 8-Amino-7-(carboxyamino)nonanoate => Dethiobiotin. 8-Amino-7-(carboxyamino)nonanoate + ATP <=> Dethiobiotin + ADP + Orthophosphate (R12934, EC 6.3.3.3). Catalysed by dethiobiotin synthetase: CWQ_01545.
- Heme => Heme O. Heme + H2O + trans,trans-Farnesyl diphosphate <=> Heme O + Diphosphate (R07411, EC 2.5.1.141). Catalysed by heme o synthase: CWQ_02515.
- NAD+ => NADP+. ATP + NAD+ <=> ADP + NADP+ (R00104, EC 2.7.1.23). Catalysed by NAD+ kinase: ppnK (CWQ_00990).
- Dihydrofolate <=> Folate. Dihydrofolate + NAD+ <=> Folate + NADH + H+ (R02235, EC 1.5.1.3). Catalysed by dihydrofolate reductase: CWQ_00765.
- Folate => Tetrahydrofolate. Tetrahydrofolate + 2 NAD+ <=> Folate + 2 NADH + 2 H+ (R00937, EC 1.5.1.3). Catalysed by dihydrofolate reductase: CWQ_00765.
- Tetrahydrofolate <=> THF-L-glutamate. ATP + Tetrahydrofolate + L-Glutamate <=> ADP + Orthophosphate + THF-L-glutamate (R00942, EC 6.3.2.17). Catalysed by dihydrofolate synthase / folylpolyglutamate synthase: CWQ_00885.
- Folate => Tetrahydrofolate. Tetrahydrofolate + 2 NADP+ <=> Folate + 2 NADPH + 2 H+ (R00940, EC 1.5.1.3). Catalysed by dihydrofolate reductase: CWQ_00765.
- Dihydrofolate <=> Folate. Dihydrofolate + NADP+ <=> Folate + NADPH + H+ (R02236, EC 1.5.1.3). Catalysed by dihydrofolate reductase: CWQ_00765.
- Enzyme N6-(dihydrolipoyl)lysine <=> Enzyme N6-(lipoyl)lysine. Enzyme N6-(dihydrolipoyl)lysine + NAD+ <=> Enzyme N6-(lipoyl)lysine + NADH + H+ (R07618, EC 1.8.1.4). Catalysed by dihydrolipoyl dehydrogenase: CWQ_01110.
- L-Methionine => S-Adenosyl-L-methionine. Orthophosphate + Diphosphate + S-Adenosyl-L-methionine <=> ATP + L-Methionine + H2O (R00177, EC 2.5.1.6). Catalysed by S-adenosylmethionine synthetase: CWQ_02190.
- Nicotinate => Nicotinate D-ribonucleotide. Nicotinate D-ribonucleotide + Diphosphate + ADP + Orthophosphate <=> Nicotinate + 5-Phospho-alpha-D-ribose 1-diphosphate + ATP + H2O + H+ (R01724, EC 6.3.4.21). Catalysed by nicotinate phosphoribosyltransferase: CWQ_01930.
- L-Cysteine => [Enzyme]-S-sulfanylcysteine. [Enzyme]-cysteine + L-Cysteine <=> [Enzyme]-S-sulfanylcysteine + L-Alanine (R07460, EC 2.8.1.7). Catalysed by cysteine desulfurase: CWQ_03185.
- 7,8-Dihydrobiopterin => Tetrahydrobiopterin. Tetrahydrobiopterin + NADP+ <=> 7,8-Dihydrobiopterin + NADPH + H+ (R11765, EC 1.5.1.3). Catalysed by dihydrofolate reductase: CWQ_00765.
- THF-polyglutamate <=> THF-polyglutamate. ATP + THF-polyglutamate(n) + L-Glutamate <=> ADP + Orthophosphate + THF-polyglutamate(n+1) (R04241, EC 6.3.2.17). Catalysed by dihydrofolate synthase / folylpolyglutamate synthase: CWQ_00885.

## Modules complete in this genome
- De novo pyrimidine biosynthesis, glutamine (+ PRPP) => UMP (M00051)
- Glutathione biosynthesis, glutamate => glutathione (M00118)
- Lipoic acid biosynthesis, plants and bacteria, octanoyl-ACP => dihydrolipoyl-E2/H (M00881)
